# Metabolic pathways - Xenopus tropicalis (tropical clawed frog) (part 8 of 14)
KEGG pathway xtr01100
Organism: Xenopus tropicalis (tropical clawed frog) (Eukaryotes > Animals > Amphibians > Anura)
Derived from the reference map by orthology, which does not show that the pathway is active here.

[Further reactions]
  L-Glutamate <=> (S)-1-Pyrroline-5-carboxylate. (S)-1-Pyrroline-5-carboxylate + NAD+ + 2 H2O <=> L-Glutamate + NADH + H+ (R00707, EC 1.2.1.88). Catalysed by 1-pyrroline-5-carboxylate dehydrogenase: aldh4a1.
  2-Oxoglutarate <=> L-Glutamate. L-Glutamate + NAD+ + H2O <=> 2-Oxoglutarate + Ammonia + NADH + H+ (R00243, EC 1.4.1.3). Catalysed by glutamate dehydrogenase (NAD(P)+): glud1.
  Glycine + 2-Oxoglutarate <=> Glyoxylate + L-Glutamate. Glycine + H2O + Oxygen <=> Glyoxylate + Ammonia + Hydrogen peroxide (R00366, EC 1.4.3.3). Catalysed by D-amino-acid oxidase: dao (100036595).
  Glyoxylate <=> Glycolate. Glycolate + NADP+ <=> Glyoxylate + NADPH + H+ (R00465, EC 1.1.1.79). Catalysed by glyoxylate/hydroxypyruvate reductase: grhpr.2, 594879, grhpr.
  Glyoxylate <=> (4R)-4-Hydroxy-2-oxoglutarate. (4R)-4-Hydroxy-2-oxoglutarate <=> Pyruvate + Glyoxylate (R00471, EC 4.1.3.16). Catalysed by 4-hydroxy-2-oxoglutarate aldolase: hoga1 (496669).
  (4R)-4-Hydroxy-2-oxoglutarate <=> L-erythro-4-Hydroxyglutamate. L-erythro-4-Hydroxyglutamate + 2-Oxoglutarate <=> (4R)-4-Hydroxy-2-oxoglutarate + L-Glutamate (R05052, EC 2.6.1.1). Catalysed by aspartate aminotransferase, cytoplasmic: got1; aspartate aminotransferase, mitochondrial: got2.
  L-erythro-4-Hydroxyglutamate <=> L-1-Pyrroline-3-hydroxy-5-carboxylate. L-1-Pyrroline-3-hydroxy-5-carboxylate + NAD+ + 2 H2O <=> L-erythro-4-Hydroxyglutamate + NADH + H+ (R04444, EC 1.2.1.88). Catalysed by 1-pyrroline-5-carboxylate dehydrogenase: aldh4a1.
  L-erythro-4-Hydroxyglutamate <=> L-1-Pyrroline-3-hydroxy-5-carboxylate. L-1-Pyrroline-3-hydroxy-5-carboxylate + NADP+ + 2 H2O <=> L-erythro-4-Hydroxyglutamate + NADPH + H+ (R04445, EC 1.2.1.88). Catalysed by 1-pyrroline-5-carboxylate dehydrogenase: aldh4a1.
  L-erythro-4-Hydroxyglutamate <=> L-4-Hydroxyglutamate semialdehyde. L-erythro-4-Hydroxyglutamate + NADH + H+ <=> L-4-Hydroxyglutamate semialdehyde + NAD+ + H2O (R05051, EC 1.2.1.88). Catalysed by 1-pyrroline-5-carboxylate dehydrogenase: aldh4a1.
  L-Serine + Glyoxylate <=> Glycine + Hydroxypyruvate. L-Serine + Pyruvate <=> Hydroxypyruvate + L-Alanine (R00585, EC 2.6.1.51). Catalysed by alanine-glyoxylate transaminase / serine-glyoxylate transaminase / serine-pyruvate transaminase: agxt.
  Pyridoxine <=> Pyridoxine phosphate. ATP + Pyridoxine <=> ADP + Pyridoxine phosphate (R01909, EC 2.7.1.35). Catalysed by pyridoxine kinase: pdxk (780170).
  Pyridoxine <=> Pyridoxine phosphate. Pyridoxine + Orthophosphate <=> Pyridoxine phosphate + H2O (R01911, EC 3.1.3.74). Catalysed by pyridoxal phosphate phosphatase PHOSPHO2: phospho2 (493318).
  Hydroxypyruvate <=> 2-Hydroxy-3-oxopropanoate (R01394, EC 5.3.1.22). Catalysed by hydroxypyruvate isomerase: hyi (100135187).
  Glycine <=> L-2-Amino-3-oxobutanoic acid. Acetyl-CoA + Glycine <=> CoA + L-2-Amino-3-oxobutanoic acid (R00371, EC 2.3.1.29). Catalysed by glycine C-acetyltransferase: gcat (394899).
  Glycine <=> L-Threonine. L-Threonine <=> Glycine + Acetaldehyde (R00751, EC 4.1.2.48). Catalysed by threonine aldolase: tha1 (594999).
  L-Threonine <=> L-2-Amino-3-oxobutanoic acid. L-Threonine + NAD+ <=> L-2-Amino-3-oxobutanoic acid + NADH + H+ (R01465, EC 1.1.1.103). Catalysed by threonine 3-dehydrogenase: tdh (101730350).
  L-Aspartate <=> N-Acetyl-L-aspartate. Acetyl-CoA + L-Aspartate <=> CoA + N-Acetyl-L-aspartate (R00487, EC 2.3.1.17). Catalysed by aspartate N-acetyltransferase: nat8l (100124940).
  L-Aspartate <=> N-Acetyl-L-aspartate. N-Acetyl-L-aspartate + H2O <=> Acetate + L-Aspartate (R00488, EC 3.5.1.15). Catalysed by aspartoacylase: aspa (733935).
  D-Aspartate <=> Oxaloacetate. D-Aspartate + H2O + Oxygen <=> Oxaloacetate + Ammonia + Hydrogen peroxide (R00359, EC 1.4.3.1). Catalysed by D-aspartate oxidase: ddo (100488513).
  Acetate <=> Acetyl-CoA. Acetyl-CoA + H2O <=> CoA + Acetate (R00227, EC 3.1.2.1). Catalysed by acetyl-CoA hydrolase: acot12 (100170471).
  Acetate <=> Acetyl adenylate. ATP + Acetate <=> Diphosphate + Acetyl adenylate (R00316, EC 6.2.1.1). Catalysed by acetyl-CoA synthetase: acss1, acss2, acss2.2.
  Acetyl adenylate <=> Acetyl-CoA. Acetyl adenylate + CoA <=> AMP + Acetyl-CoA (R00236, EC 6.2.1.1). Catalysed by acetyl-CoA synthetase: acss1, acss2, acss2.2.
  Acetaldehyde <=> Acetate. Acetaldehyde + NAD+ + H2O <=> Acetate + NADH + H+ (R00710, EC 1.2.1.3). Catalysed by aldehyde dehydrogenase (NAD+): aldh1b1, aldh2, aldh3a2, aldh16a1; aldehyde dehydrogenase family 9 member A1: aldh9a1; aldehyde dehydrogenase family 7 member A1: aldh7a1.
  Acetaldehyde <=> Acetate. Acetaldehyde + NADP+ + H2O <=> Acetate + NADPH + H+ (R00711, EC 1.2.1.5). Catalysed by aldehyde dehydrogenase (NAD(P)+): aldh3b1, aldh3b4.
  Pyruvate <=> (R)-Lactate. (R)-Lactate + 2 Ferricytochrome c <=> Pyruvate + 2 Ferrocytochrome c + 2 H+ (R00197, EC 1.1.2.4). Catalysed by D-lactate dehydrogenase (cytochrome): ldhd (100495564).
  Acetyl phosphate <=> Acetate. Acetyl phosphate + H2O <=> Acetate + Orthophosphate (R00317, EC 3.6.1.7). Catalysed by acylphosphatase: 101733443, acyp2 (548511), acyp1 (548914).
  Pyruvate <=> Acetyl-CoA. Pyruvate + CoA + NAD+ <=> Acetyl-CoA + CO2 + NADH + H+ (R00209, EC 1.2.1.104). Catalysed by pyruvate dehydrogenase E1 component subunit alpha: pdha1 (549826); pyruvate dehydrogenase E1 component subunit beta: pdhb (548966); dihydrolipoyl dehydrogenase: dld; pyruvate dehydrogenase E2 component (dihydrolipoyllysine-residue acetyltransferase): dlat (549074).
  Pyruvate <=> (S)-Lactate. (S)-Lactate + NAD+ <=> Pyruvate + NADH + H+ (R00703, EC 1.1.1.27). Catalysed by L-lactate dehydrogenase: ldhb (394477), ldha (394758).
  Pyruvate <=> L-Cysteine. L-Cysteine + H2O <=> Hydrogen sulfide + Pyruvate + Ammonia (R00782, EC 4.4.1.1, 4.4.1.13). Catalysed by kynurenine---oxoglutarate transaminase / cysteine-S-conjugate beta-lyase / glutamine---phenylpyruvate transaminase: kyat1; cystathionine gamma-lyase: cth.
  L-Cystine <=> Thiocysteine. L-Cystine + H2O <=> Pyruvate + Ammonia + Thiocysteine (R02408, EC 4.4.1.1, 4.4.1.13). Catalysed by kynurenine---oxoglutarate transaminase / cysteine-S-conjugate beta-lyase / glutamine---phenylpyruvate transaminase: kyat1; cystathionine gamma-lyase: cth.
  L-Cysteate <=> 3-Sulfopyruvate. L-Cysteate + 2-Oxoglutarate <=> 3-Sulfopyruvate + L-Glutamate (R02433, EC 2.6.1.1). Catalysed by aspartate aminotransferase, cytoplasmic: got1; aspartate aminotransferase, mitochondrial: got2.
  Pyruvate <=> Mercaptopyruvate. Mercaptopyruvate + Thioredoxin <=> Hydrogen sulfide + Pyruvate + Thioredoxin disulfide (R03105, EC 2.8.1.2). Catalysed by thiosulfate/3-mercaptopyruvate sulfurtransferase: tst (100125137), 100492858, mpst (448116).
  Mercaptopyruvate <=> L-Cysteine. L-Cysteine + 2-Oxoglutarate <=> Mercaptopyruvate + L-Glutamate (R00895, EC 2.6.1.3). Catalysed by cysteine transaminase: cisd1 (448057).
  3-Sulfinylpyruvate <=> 3-Sulfino-L-alanine. 3-Sulfino-L-alanine + 2-Oxoglutarate <=> 3-Sulfinylpyruvate + L-Glutamate (R02619, EC 2.6.1.1). Catalysed by aspartate aminotransferase, cytoplasmic: got1; aspartate aminotransferase, mitochondrial: got2.
  3-Sulfino-L-alanine <=> L-Cysteine. L-Cysteine + Oxygen <=> 3-Sulfino-L-alanine (R00893, EC 1.13.11.20). Catalysed by cysteine dioxygenase: cdo1 (394737).
  L-Cysteine + [Enzyme]-cysteine <=> [Enzyme]-S-sulfanylcysteine. [Enzyme]-cysteine + L-Cysteine <=> [Enzyme]-S-sulfanylcysteine + L-Alanine (R07460, EC 2.8.1.7). Catalysed by cysteine desulfurase: nfs1 (100485815).
  3-Sulfino-L-alanine <=> Hypotaurine. 3-Sulfino-L-alanine <=> Hypotaurine + CO2 (R02466, EC 4.1.1.15, 4.1.1.29). Catalysed by glutamate decarboxylase: gad1.2, gad2, gad1; sulfinoalanine decarboxylase / aspartate 1-decarboxylase: csad, gadl1.
  Taurine <=> L-Cysteate. L-Cysteate <=> Taurine + CO2 (R01682, EC 4.1.1.15, 4.1.1.29). Catalysed by glutamate decarboxylase: gad1.2, gad2, gad1; sulfinoalanine decarboxylase / aspartate 1-decarboxylase: csad, gadl1.
  Hypotaurine <=> Taurine. Hypotaurine + NADPH + H+ + Oxygen <=> Taurine + NADP+ + H2O (R12959, EC 1.8.1.-). Catalysed by dimethylaniline monooxygenase (N-oxide forming) / hypotaurine monooxygenase: 100489107, 100489254, 100489408, 100492603, fmo5 (100496770), MGC89174 (448592), fmo3 (548424), fmo5.2 (548500), fmo1 (549120), fmo2 (594983).
  Mercaptopyruvate <=> L-Cysteine. L-Cysteine + 2-Oxoglutarate <=> Mercaptopyruvate + Glutamate (R00896, EC 2.6.1.1). Catalysed by aspartate aminotransferase, cytoplasmic: got1; aspartate aminotransferase, mitochondrial: got2.
  Phosphoenolpyruvate <=> Pyruvate. Nucleoside triphosphate + Pyruvate <=> NDP + Phosphoenolpyruvate (R02320, EC 2.7.1.40). Catalysed by pyruvate kinase: pkm; pyruvate kinase isozymes R/L: pklr.
  Oxaloacetate <=> L-Aspartate. L-Aspartate + H2O + Oxygen <=> Oxaloacetate + Ammonia + Hydrogen peroxide (R00357, EC 1.4.3.2). Catalysed by L-amino-acid oxidase: il4i1, 100496394.
  2-Oxoglutarate <=> Succinyl-CoA. 2-Oxoglutarate + CoA + NAD+ <=> Succinyl-CoA + CO2 + NADH + H+ (R08549, EC 1.2.1.105). Catalysed by 2-oxoglutarate dehydrogenase E1 component: ogdh, ogdhl; dihydrolipoyl dehydrogenase: dld; 2-oxoglutarate dehydrogenase E2 component (dihydrolipoamide succinyltransferase): dlst.
  D-Glutamate <=> D-Glutamine. D-Glutamine + H2O <=> D-Glutamate + Ammonia (R01579, EC 3.5.1.2). Catalysed by glutaminase: gls, gls2.
  D-Glutamate <=> 5-Oxo-D-proline. D-Glutamate <=> 5-Oxo-D-proline + H2O (R01583, EC 4.2.1.48). Catalysed by D-glutamate cyclase: dglucy (549215).
  trans,trans-Farnesyl diphosphate <=> Squalene. 2 trans,trans-Farnesyl diphosphate + NADPH + H+ <=> Squalene + 2 Diphosphate + NADP+ (R06223, EC 2.5.1.21). Catalysed by farnesyl-diphosphate farnesyltransferase: fdft1.
  Lanosterol <=> 4,4-Dimethyl-5alpha-cholesta-8,14,24-trien-3beta-ol. Lanosterol + 6 Reduced ferredoxin + 6 H+ + 3 Oxygen <=> 4,4-Dimethyl-5alpha-cholesta-8,14,24-trien-3beta-ol + Formate + 6 Oxidized ferredoxin + 4 H2O (R12323, EC 1.14.15.36). Catalysed by sterol 14alpha-demethylase: cyp51a1.
  Zymosterol <=> 5alpha-Cholesta-7,24-dien-3beta-ol (R04804, EC 5.3.3.5). Catalysed by cholestenol Delta-isomerase: ebp.
  Desmosterol <=> Cholesterol. Cholesterol + NADP+ <=> Desmosterol + H+ + NADPH (R01457, EC 1.3.1.72). Catalysed by Delta24-sterol reductase: dhcr24.
  7-Dehydrodesmosterol <=> 7-Dehydrocholesterol. 7-Dehydrodesmosterol + NADPH + H+ <=> 7-Dehydrocholesterol + NADP+ (R07507, EC 1.3.1.72). Catalysed by Delta24-sterol reductase: dhcr24.
  Lathosterol <=> 5alpha-Cholesta-7,24-dien-3beta-ol. Lathosterol + NADP+ <=> 5alpha-Cholesta-7,24-dien-3beta-ol + NADPH + H+ (R05703, EC 1.3.1.72). Catalysed by Delta24-sterol reductase: dhcr24.
  2-Methylpropanoyl-CoA <=> 2-Methylprop-2-enoyl-CoA. 2-Methylpropanoyl-CoA + Acceptor <=> 2-Methylprop-2-enoyl-CoA + Reduced acceptor (R02661, EC 1.3.8.1, 1.3.8.5, 1.3.8.7, 1.3.99.-). Catalysed by butyryl-CoA dehydrogenase: acads; acyl-CoA dehydrogenase: acadm; short-chain 2-methylacyl-CoA dehydrogenase: acadsb; isobutyryl-CoA dehydrogenase: acad8 (100495757).
  2-Methylprop-2-enoyl-CoA <=> (S)-3-Hydroxyisobutyryl-CoA. 2-Methylprop-2-enoyl-CoA + H2O <=> (S)-3-Hydroxyisobutyryl-CoA (R04224, EC 4.2.1.17). Catalysed by enoyl-CoA hydratase: echs1; enoyl-CoA hydratase / 3-hydroxyacyl-CoA dehydrogenase / 3,2-trans-enoyl-CoA isomerase: ehhadh; enoyl-CoA hydratase / long-chain 3-hydroxyacyl-CoA dehydrogenase: hadha.
  (S)-3-Hydroxyisobutyryl-CoA <=> (S)-3-Hydroxyisobutyrate. (S)-3-Hydroxyisobutyryl-CoA + H2O <=> CoA + (S)-3-Hydroxyisobutyrate (R05064, EC 3.1.2.4). Catalysed by 3-hydroxyisobutyryl-CoA hydrolase: hibch.
  (S)-3-Hydroxyisobutyrate <=> (S)-Methylmalonate semialdehyde. (S)-3-Hydroxyisobutyrate + NAD+ <=> (S)-Methylmalonate semialdehyde + NADH + H+ (R05066, EC 1.1.1.31). Catalysed by 3-hydroxyisobutyrate dehydrogenase: hibadh (594992).
  (S)-Methylmalonate semialdehyde <=> Propanoyl-CoA. (S)-Methylmalonate semialdehyde + CoA + NAD+ <=> Propanoyl-CoA + CO2 + NADH + H+ (R00935, EC 1.2.1.27). Catalysed by malonate-semialdehyde dehydrogenase (acetylating) / methylmalonate-semialdehyde dehydrogenase: aldh6a1.
  (S)-Methylmalonate semialdehyde <=> Methylmalonate. (S)-Methylmalonate semialdehyde + NAD+ + H2O <=> Methylmalonate + NADH + H+ (R03869, EC 1.2.1.3). Catalysed by aldehyde dehydrogenase (NAD+): aldh1b1, aldh2, aldh3a2, aldh16a1; aldehyde dehydrogenase family 9 member A1: aldh9a1; aldehyde dehydrogenase family 7 member A1: aldh7a1.
  (S)-Methylmalonate semialdehyde <=> Methylmalonate. Methylmalonate + Hydrogen peroxide <=> (S)-Methylmalonate semialdehyde + Oxygen + H2O (R03871, EC 1.2.3.1). Catalysed by aldehyde oxidase: aox3, aox2, aox1.
  (S)-Methylmalonate semialdehyde <=> L-3-Aminoisobutanoate. L-3-Aminoisobutanoate + 2-Oxoglutarate <=> (S)-Methylmalonate semialdehyde + L-Glutamate (R04188, EC 2.6.1.22). Catalysed by 4-aminobutyrate aminotransferase / (S)-3-amino-2-methylpropionate transaminase: abat.
  2-Methylpropanoyl-CoA <=> [Dihydrolipoyllysine-residue (2-methylpropanoyl)transferase] S-(2-methylpropanoyl)dihydrolipoyllysine. 2-Methylpropanoyl-CoA + Enzyme N6-(dihydrolipoyl)lysine <=> CoA + [Dihydrolipoyllysine-residue (2-methylpropanoyl)transferase] S-(2-methylpropanoyl)dihydrolipoyllysine (R02662, EC 2.3.1.168). Catalysed by 2-oxoisovalerate dehydrogenase E2 component (dihydrolipoyl transacylase): dbt.
  (9Z,12Z,15Z)-Octadecatrienoic acid <=> Phosphatidylcholine. Phosphatidylcholine + H2O <=> 1-Acyl-sn-glycero-3-phosphocholine + (9Z,12Z,15Z)-Octadecatrienoic acid (R07859, EC 3.1.1.4). Catalysed by secretory phospholipase A2: proca1 (100145034), pla2g1b (100145529), pla2g2e (100496855), pla2g2d (100499402), pla2g1bl (105945485), pla2g3 (105946306), 116407702, pla2g10 (116407767), pla2g12b (493298), pla2g12a (549850); phospholipase B1, membrane-associated: 100492667, plb1 (100495859), 101732808; cytosolic phospholipase A2: pla2g4a (100145731), jmjd7-pla2g4b (100485430), pla2g4f (100497525), pla2g4d (105948093); calcium-independent phospholipase A2: pla2g6 (780118); HRAS-like suppressor 3: plaat3 (100380106), plaat4 (100486897).
  Phosphatidylcholine <=> Phosphatidate. Phosphatidylcholine + H2O <=> Phosphatidate + Choline (R01310, EC 3.1.4.4). Catalysed by phospholipase D1/2: pld2 (100216200), pld1 (100379682); phospholipase D3/4: pld3 (496432).
  Phosphatidylcholine <=> Phosphatidylserine. Phosphatidylcholine + L-Serine <=> Phosphatidylserine + Choline (R07377). Catalysed by phosphatidylserine synthase 1: ptdss1 (100145636).
  (9Z,12Z,15Z)-Octadecatrienoic acid <=> Phosphatidylcholine. Phosphatidylcholine + H2O <=> 2-Acyl-sn-glycero-3-phosphocholine + (9Z,12Z,15Z)-Octadecatrienoic acid (R07860, EC 3.1.1.32). Catalysed by HRAS-like suppressor 3: plaat3, plaat4.
  Phenylpyruvate <=> 2-Hydroxyphenylacetate. Phenylpyruvate + Oxygen <=> 2-Hydroxyphenylacetate + CO2 (R01372, EC 1.13.11.27). Catalysed by 4-hydroxyphenylpyruvate dioxygenase: hpd-like.2, hpd.
  Phenylpyruvate <=> 2-Hydroxy-3-phenylpropenoate (R01378, EC 5.3.2.1). Catalysed by phenylpyruvate tautomerase: mif (100134996).
  L-Phenylalanine <=> Phenylpyruvate. L-Phenylalanine + H2O + Oxygen <=> Phenylpyruvate + Ammonia + Hydrogen peroxide (R00689, EC 1.4.3.2). Catalysed by L-amino-acid oxidase: il4i1, 100496394.
  Phenylacetic acid <=> Phenylacetaldehyde. Phenylacetaldehyde + NAD+ + H2O <=> Phenylacetic acid + NADH + H+ (R02536, EC 1.2.1.5). Catalysed by aldehyde dehydrogenase (NAD(P)+): aldh3b1, aldh3b4.
  Phenylacetic acid <=> Phenylacetaldehyde. Phenylacetaldehyde + NADP+ + H2O <=> Phenylacetic acid + NADPH + H+ (R02537, EC 1.2.1.5). Catalysed by aldehyde dehydrogenase (NAD(P)+): aldh3b1, aldh3b4.
  3-Fumarylpyruvate <=> Fumarate + Pyruvate. 3-Fumarylpyruvate + H2O <=> Fumarate + Pyruvate (R01085, EC 3.7.1.5). Catalysed by acylpyruvate hydrolase: fahd1 (100486946).
  Gentisate aldehyde <=> 2,5-Dihydroxybenzoate. 2,5-Dihydroxybenzoate + Hydrogen peroxide <=> Gentisate aldehyde + Oxygen + H2O (R02657, EC 1.2.3.1). Catalysed by aldehyde oxidase: aox3, aox2, aox1.
  L-Phenylalanine <=> Phenethylamine. L-Phenylalanine <=> Phenethylamine + CO2 (R00699, EC 4.1.1.28). Catalysed by aromatic-L-amino-acid/L-tryptophan decarboxylase: ddc.
  L-Phenylalanine <=> L-Tyrosine. Tetrahydrobiopterin + L-Phenylalanine + Oxygen <=> Dihydrobiopterin + L-Tyrosine + H2O (R01795, EC 1.14.16.1). Catalysed by phenylalanine-4-hydroxylase: pah (613076).
  L-Tyrosine + 3,4-Dihydroxy-L-phenylalanine <=> Dopaquinone. 3,4-Dihydroxy-L-phenylalanine + L-Tyrosine + Oxygen <=> Dopaquinone + 3,4-Dihydroxy-L-phenylalanine + H2O (R02078, EC 1.14.18.1). Catalysed by tyrosinase: tyr, 100486242, 100492641.
  3-(4-Hydroxyphenyl)pyruvate <=> 2-Hydroxy-3-(4-hydroxyphenyl)propenoate (R03342, EC 5.3.2.1). Catalysed by phenylpyruvate tautomerase: mif.
  4-Hydroxyphenylacetaldehyde <=> 4-Hydroxyphenylacetate. 4-Hydroxyphenylacetaldehyde + NAD+ + H2O <=> 4-Hydroxyphenylacetate + NADH + H+ (R02695, EC 1.2.1.5). Catalysed by aldehyde dehydrogenase (NAD(P)+): aldh3b1, aldh3b4.
  4-Hydroxyphenylacetaldehyde <=> 4-Hydroxyphenylacetate. 4-Hydroxyphenylacetaldehyde + NADP+ + H2O <=> 4-Hydroxyphenylacetate + NADPH + H+ (R02697, EC 1.2.1.5). Catalysed by aldehyde dehydrogenase (NAD(P)+): aldh3b1, aldh3b4.
  Mandelonitrile <=> Prunasin. Prunasin + H2O <=> Mandelonitrile + D-Glucose (R02558, EC 3.2.1.21). Catalysed by beta-glucosidase: 100485534; beta-glucosidase: gba3 (779892).
  Prunasin <=> Amygdalin. Prunasin + D-Glucose <=> Amygdalin + H2O (R02985, EC 3.2.1.21). Catalysed by beta-glucosidase: 100485534; beta-glucosidase: gba3.
  Quercetin <=> Isoquercitrin. Isoquercitrin + H2O <=> Quercetin + beta-D-Glucose (R13065, EC 3.2.1.21). Catalysed by beta-glucosidase: 100485534; beta-glucosidase: gba3.
  4-Coumaryl alcohol <=> p-Hydroxyphenyl lignin (R04007, EC 1.11.1.7). Catalysed by peroxiredoxin 6: prdx6 (394706).
  Coniferyl alcohol <=> Guaiacyl lignin (R02596, EC 1.11.1.7). Catalysed by peroxiredoxin 6: prdx6.
  Sinapyl alcohol <=> Syringyl lignin (R03919, EC 1.11.1.7). Catalysed by peroxiredoxin 6: prdx6.
  cis-Aconitate <=> Itaconate. cis-Aconitate <=> Itaconate + CO2 (R02243, EC 4.1.1.6). Catalysed by aconitate decarboxylase: acod1lb (100125311), acod1la (100490060), acod1 (100490699).
  Citrate <=> beta-Citryl-L-glutamate. ATP + Citrate + L-Glutamate <=> ADP + Orthophosphate + beta-Citryl-L-glutamate (R10677, EC 6.3.1.17). Catalysed by beta-citrylglutamate/N-acetylaspartylglutamate synthase: rimklb (100486701).
  3-Phospho-D-glyceroyl phosphate <=> 2,3-Bisphospho-D-glycerate (R01662, EC 5.4.2.4). Catalysed by bisphosphoglycerate/phosphoglycerate mutase: bpgm.
  2,3-Bisphospho-D-glycerate <=> 3-Phospho-D-glycerate. 2,3-Bisphospho-D-glycerate + Protein histidine <=> 3-Phospho-D-glycerate + Protein N(tau)-phospho-L-histidine (R01516, EC 5.4.2.11). Catalysed by bisphosphoglycerate/phosphoglycerate mutase: bpgm.
  2,3-Bisphospho-D-glycerate <=> 2-Phospho-D-glycerate. 2,3-Bisphospho-D-glycerate + H2O <=> 2-Phospho-D-glycerate + Orthophosphate (R09532, EC 3.1.3.80). Catalysed by multiple inositol-polyphosphate phosphatase / 2,3-bisphosphoglycerate 3-phosphatase: minpp1 (100493648).
  D-Ribulose 5-phosphate <=> D-Ribulose. ATP + D-Ribulose <=> ADP + D-Ribulose 5-phosphate (R01526, EC 2.7.1.47). Catalysed by D-ribulokinase: fggy (100145330).
  GTP <=> GMP. GTP + H2O <=> GMP + Diphosphate (R00426, EC 3.6.1.9). Catalysed by ectonucleotide pyrophosphatase/phosphodiesterase family member 1/3: enpp1, enpp3.
  GMP <=> GDP. GDP + H2O <=> GMP + Orthophosphate (R00328, EC 3.6.1.5, 3.6.1.6). Catalysed by apyrase: entpd3, entpd1, entpd8; ectonucleoside triphosphate diphosphohydrolase 5/6: entpd5 (677734), entpd6 (677735); soluble calcium-activated nucleotidase 1: cant1 (394537); ectonucleoside triphosphate diphosphohydrolase 4: entpd4 (677731).
  GDP <=> GTP. GTP + H2O <=> GDP + Orthophosphate (R00335, EC 3.6.1.5). Catalysed by apyrase: entpd3, entpd1, entpd8.
  Guanosine 3'-diphosphate 5'-triphosphate <=> Guanosine 3',5'-bis(diphosphate). Guanosine 3'-diphosphate 5'-triphosphate + H2O <=> Guanosine 3',5'-bis(diphosphate) + Orthophosphate (R03409, EC 3.6.1.11). Catalysed by exopolyphosphatase: prune1 (100379763), 116412036.
  Guanosine 3',5'-bis(diphosphate) <=> GDP. Guanosine 3',5'-bis(diphosphate) + H2O <=> GDP + Diphosphate (R00336, EC 3.1.7.2). Catalysed by guanosine-3',5'-bis(diphosphate) 3'-pyrophosphohydrolase: hddc3 (733918).
  GDP <=> GTP. GTP + Pyruvate <=> GDP + Phosphoenolpyruvate (R00430, EC 2.7.1.40). Catalysed by pyruvate kinase: pkm; pyruvate kinase isozymes R/L: pklr.
  GTP <=> 3',5'-Cyclic GMP. GTP <=> 3',5'-Cyclic GMP + Diphosphate (R00434, EC 4.6.1.1, 4.6.1.2). Catalysed by adenylate cyclase 1: adcy1 (100492373); adenylate cyclase 3: dnajc27 (100038110); adenylate cyclase 4: adcy4 (100497212); adenylate cyclase 5: adcy5 (100490464); adenylate cyclase 6: adcy6 (100493933); adenylate cyclase 7: adcy7 (100127741); adenylate cyclase 8: adcy8 (549366); adenylate cyclase 9: adcy9 (100126441); guanylate cyclase soluble subunit alpha: gucy1a2 (100145454), gucy1a1 (100496677); guanylate cyclase soluble subunit beta: gucy1b1 (100379900), gucy1b2 (100496697); heat-stable enterotoxin receptor: gucy2c (100486678); guanylate cyclase 2D/E: gucy2d (100496590); guanylate cyclase 2F: gucy2dl (100489435), gucy2f (100492820); atrial natriuretic peptide receptor 1: npr1 (100492092); atrial natriuretic peptide receptor 2: npr2 (100488543), 101732477; guanylate cyclase 2G: gucy2g (101732806).
  3',5'-Cyclic GMP <=> GMP. 3',5'-Cyclic GMP + H2O <=> GMP (R01234, EC 3.1.4.17, 3.1.4.35). Catalysed by rod cGMP-specific 3',5'-cyclic phosphodiesterase subunit alpha: pde6a (100489913); cGMP-inhibited 3',5'-cyclic phosphodiesterase B: pde3b (100487373); dual 3',5'-cyclic-AMP and -GMP phosphodiesterase 11: pde11a (100379882); calcium/calmodulin-dependent 3',5'-cyclic nucleotide phosphodiesterase: pde1b (100036722), pde1a (100125056), pde1c (100495383); rod cGMP-specific 3',5'-cyclic phosphodiesterase subunit beta: pde6b (100487945); cone cGMP-specific 3',5'-cyclic phosphodiesterase subunit alpha': pde6c (100485634); retinal rod rhodopsin-sensitive cGMP 3',5'-cyclic phosphodiesterase subunit delta: pde6d (108644463); retinal rod rhodopsin-sensitive cGMP 3',5'-cyclic phosphodiesterase subunit gamma: pde6g (100124827), 100498474; retinal cone rhodopsin-sensitive cGMP 3',5'-cyclic phosphodiesterase subunit gamma: pde6h (549499); high affinity cGMP-specific 3',5'-cyclic phosphodiesterase 9: pde9a (100488870), pde9al (100493061); cGMP-specific 3',5'-cyclic phosphodiesterase: pde5a (780273); cGMP-dependent 3',5'-cyclic phosphodiesterase: pde2a (780063); cAMP and cAMP-inhibited cGMP 3',5'-cyclic phosphodiesterase 10: pde10a (100485841); cGMP-inhibited 3',5'-cyclic phosphodiesterase A: pde3a (101730602).
  Guanine <=> GMP. GMP + Diphosphate <=> Guanine + 5-Phospho-alpha-D-ribose 1-diphosphate (R01229, EC 2.4.2.8). Catalysed by hypoxanthine phosphoribosyltransferase: hprt1 (394936).
  Xanthine <=> Xanthosine 5'-phosphate. Xanthosine 5'-phosphate + Diphosphate <=> Xanthine + 5-Phospho-alpha-D-ribose 1-diphosphate (R02142, EC 2.4.2.8). Catalysed by hypoxanthine phosphoribosyltransferase: hprt1.
  Xanthosine 5'-phosphate <=> Xanthosine. Xanthosine 5'-phosphate + H2O <=> Xanthosine + Orthophosphate (R02719, EC 3.1.3.5). Catalysed by 5'-nucleotidase: nt5c1a, nt5dc4, nt5c1b, nt5m, nt5c2; 5'-nucleotidase: nt5e.
  Xanthosine <=> Xanthine. Xanthosine + Orthophosphate <=> Xanthine + alpha-D-Ribose 1-phosphate (R02297, EC 2.4.2.1). Catalysed by purine-nucleoside phosphorylase: pnp.
  1,7-Dimethylxanthine <=> 1,7-Dimethyluric acid. 1,7-Dimethylxanthine + Oxygen + H2O <=> 1,7-Dimethyluric acid + Hydrogen peroxide (R07977, EC 1.17.3.2). Catalysed by xanthine dehydrogenase/oxidase: xdh.
  dGTP <=> dGMP. dGTP + H2O <=> dGMP + Diphosphate (R01855, EC 3.6.1.-). Catalysed by XTP/dITP diphosphohydrolase: itpa (100380204).
  Deoxyguanosine <=> dGMP. ATP + Deoxyguanosine <=> ADP + dGMP (R01967, EC 2.7.1.113). Catalysed by deoxycitidine/deoxyadenosine/deoxyguanosine kinase: dck.2 (549546), dck (594934); deoxyguanosine kinase: dguok (100494916).
  Deoxyguanosine <=> dGMP. dGMP + H2O <=> Deoxyguanosine + Orthophosphate (R01968, EC 3.1.3.5, 3.1.3.89). Catalysed by 5'-nucleotidase: nt5c1a, nt5dc4, nt5c1b, nt5m, nt5c2; 5'-deoxynucleotidase: hddc2 (100379693); 5'-nucleotidase: nt5e.
  Deoxyguanosine <=> Guanine. Deoxyguanosine + Orthophosphate <=> Guanine + 2-Deoxy-D-ribose 1-phosphate (R01969, EC 2.4.2.1). Catalysed by purine-nucleoside phosphorylase: pnp.
  Dihydrofolate <=> Folate. Dihydrofolate + NAD+ <=> Folate + NADH + H+ (R02235, EC 1.5.1.3). Catalysed by dihydrofolate reductase: dhfr.
  Folate <=> Tetrahydrofolate. Tetrahydrofolate + 2 NAD+ <=> Folate + 2 NADH + 2 H+ (R00937, EC 1.5.1.3). Catalysed by dihydrofolate reductase: dhfr.
  Tetrahydrofolate <=> 10-Formyltetrahydrofolate. 10-Formyltetrahydrofolate + NADP+ + H2O <=> Tetrahydrofolate + CO2 + NADPH + H+ (R00941, EC 1.5.1.6). Catalysed by formyltetrahydrofolate dehydrogenase: aldh1l2 (100127737), aldh1l1 (496436).
  5,10-Methylenetetrahydrofolate <=> 5-Methyltetrahydrofolate. 5-Methyltetrahydrofolate + NADP+ <=> 5,10-Methylenetetrahydrofolate + NADPH + H+ (R01224, EC 1.5.1.53). Catalysed by methylenetetrahydrofolate reductase (NADPH): mthfr (100125082).
  Tetrahydrofolate <=> Folinic acid. Folinic acid + L-Glutamate <=> Tetrahydrofolate + N-Formyl-L-glutamate (R03189, EC 2.1.2.5). Catalysed by glutamate formiminotransferase / formiminotetrahydrofolate cyclodeaminase: ftcd.
  Folinic acid <=> 5,10-Methenyltetrahydrofolate. ATP + Folinic acid + H+ <=> ADP + Orthophosphate + 5,10-Methenyltetrahydrofolate (R02301, EC 6.3.3.2). Catalysed by 5-formyltetrahydrofolate cyclo-ligase: mthfs (100145299).
  5,10-Methenyltetrahydrofolate <=> 5-Formiminotetrahydrofolate. 5-Formiminotetrahydrofolate + H+ <=> 5,10-Methenyltetrahydrofolate + Ammonia (R02302, EC 4.3.1.4). Catalysed by glutamate formiminotransferase / formiminotetrahydrofolate cyclodeaminase: ftcd.
  Tetrahydrofolate <=> 10-Formyltetrahydrofolate. L-Methionyl-tRNA + 10-Formyltetrahydrofolate <=> Tetrahydrofolate + N-Formylmethionyl-tRNA (R03940, EC 2.1.2.9). Catalysed by methionyl-tRNA formyltransferase: mtfmt (100487891).
  Tetrahydrofolate <=> 5,10-Methenyltetrahydrofolate. 5'-Phosphoribosylglycinamide + 5,10-Methenyltetrahydrofolate + H2O <=> 5'-Phosphoribosyl-N-formylglycinamide + Tetrahydrofolate (R04326, EC 2.1.2.2). Catalysed by phosphoribosylamine--glycine ligase / phosphoribosylglycinamide formyltransferase / phosphoribosylformylglycinamidine cyclo-ligase: 100485140, gart.
  Folate <=> Tetrahydrofolate. Tetrahydrofolate + 2 NADP+ <=> Folate + 2 NADPH + 2 H+ (R00940, EC 1.5.1.3). Catalysed by dihydrofolate reductase: dhfr.
  Dihydrofolate <=> Folate. Dihydrofolate + NADP+ <=> Folate + NADPH + H+ (R02236, EC 1.5.1.3). Catalysed by dihydrofolate reductase: dhfr.
  L-Methionine <=> 4-Methylthio-2-oxobutanoic acid. L-Methionine + H2O + Oxygen <=> 4-Methylthio-2-oxobutanoic acid + Ammonia + Hydrogen peroxide (R00648, EC 1.4.3.2). Catalysed by L-amino-acid oxidase: il4i1, 100496394.
  Methanethiol <=> Hydrogen sulfide. Methanethiol + Oxygen + H2O <=> Hydrogen sulfide + Formaldehyde + Hydrogen peroxide (R01851, EC 1.8.3.4). Catalysed by methanethiol oxidase: selenbp1 (549504).
  Thiosulfate <=> Sulfite. Thiosulfate + Cyanide ion <=> Sulfite + Thiocyanate (R01931, EC 2.8.1.1). Catalysed by thiosulfate/3-mercaptopyruvate sulfurtransferase: tst, 100492858, mpst.
  ADP <=> AMP. ADP + H2O <=> AMP + Orthophosphate (R00122, EC 3.6.1.5). Catalysed by apyrase: entpd3, entpd1, entpd8.
  AMP <=> Adenosine. ATP + Adenosine <=> ADP + AMP (R00185, EC 2.7.1.20). Catalysed by adenosine kinase: adk (549452).
  Adenosine <=> Adenine. Adenosine + Orthophosphate <=> Adenine + alpha-D-Ribose 1-phosphate (R01561, EC 2.4.2.1). Catalysed by purine-nucleoside phosphorylase: pnp; purine-nucleoside/S-methyl-5'-thioadenosine phosphorylase / adenosine deaminase: lacc1.
  AMP <=> Adenine. AMP + Diphosphate <=> Adenine + 5-Phospho-alpha-D-ribose 1-diphosphate (R00190, EC 2.4.2.7). Catalysed by adenine phosphoribosyltransferase: aprt (493317).
  P1,P4-Bis(5'-adenosyl)tetraphosphate <=> ATP. P1,P4-Bis(5'-adenosyl)tetraphosphate + H2O <=> ATP + AMP (R00184, EC 3.6.1.17). Catalysed by bis(5'-nucleosidyl)-tetraphosphatase: nudt2 (448765).
  ATP <=> AMP. ATP + H2O <=> AMP + Diphosphate (R00087, EC 3.6.1.9). Catalysed by ectonucleotide pyrophosphatase/phosphodiesterase family member 1/3: enpp1, enpp3.
  ATP <=> 3',5'-Cyclic AMP. ATP <=> 3',5'-Cyclic AMP + Diphosphate (R00089, EC 4.6.1.1). Catalysed by adenylate cyclase 1: adcy1; adenylate cyclase 3: dnajc27; adenylate cyclase 4: adcy4; adenylate cyclase 5: adcy5; adenylate cyclase 6: adcy6; adenylate cyclase 7: adcy7; adenylate cyclase 8: adcy8; adenylate cyclase 9: adcy9.
